One subsystem of AGORA2 Staphylococcus aureus M0108, a genome-scale metabolic model of Staphylococcus aureus M0108, version 2.01: 3 reactions and 8 genes.

1. Superoxide Dismutase, EC 1.15.1.1
   2 H+ + 2 superoxide -> Hydrogen peroxide + O2  (cytosol)
   Genes: (UG3_RS04405 or UG3_RS11485) or (UG3_RS11485 or UG3_RS04405)

2. hydrogen peroxide reductase (thioredoxin), EC 1.11.1.7
   Hydrogen peroxide + Reduced thioredoxin -> 2 H2O + Oxidized thioredoxin  (cytosol)
   Genes: UG3_RS07680 or UG3_RS13510 or UG3_RS07710 or UG3_RS16385 or UG3_RS09480

3. Hydrogen-Peroxide:Hydrogen-Peroxide Oxidoreductase Ec:1.11.1.6
   2 Hydrogen peroxide -> 2 H2O + O2  (cytosol)
   Genes: UG3_RS10435

Genes: UG3_RS04405, UG3_RS11485, UG3_RS07680, UG3_RS13510, UG3_RS07710, UG3_RS16385, UG3_RS09480, UG3_RS10435

Subsystem: ROS detoxification